One subsystem of PlantCoreMetabolism v2.0.0 (sshameer/Sorghum), a genome-scale metabolic model of an organism or community that the file does not name: 9 reactions.

reaction | equation | compartment | EC | gene rule | PMID
GLU6PDEHYDROG-RXN:Glucose-6-phosphate 1-dehydrogenase | GLC-6-P + NADP => NADPH + D-6-P-GLUCONO-DELTA-LACTONE + H+ | plastid | 1.1.1.49 | - | -
6PGLUCONOLACT-RXN:NIL | D-6-P-GLUCONO-DELTA-LACTONE + H2O => H+ + CPD-2961 | plastid | 3.1.1.31 | - | -
6PGLUCONDEHYDROG-RXN:Phosphogluconate dehydrogenase (decarboxylating) | NADP + CPD-2961 => NADPH + CARBON-DIOXIDE + RIBULOSE-5P | plastid | 1.1.1.44 | - | -
GLU6PDEHYDROG-RXN:Glucose-6-phosphate 1-dehydrogenase | NADP + GLC-6-P => D-6-P-GLUCONO-DELTA-LACTONE + NADPH + H+ | cytoplasm | 1.1.1.49 | - | -
6PGLUCONOLACT-RXN:NIL | H2O + D-6-P-GLUCONO-DELTA-LACTONE => CPD-2961 + H+ | cytoplasm | 3.1.1.31 | - | -
6PGLUCONDEHYDROG-RXN:Phosphogluconate dehydrogenase (decarboxylating) | CPD-2961 + NADP => NADPH + RIBULOSE-5P + CARBON-DIOXIDE | cytoplasm | 1.1.1.44 | - | -
GLU6PDEHYDROG-RXN:Glucose-6-phosphate 1-dehydrogenase | GLC-6-P + NADP => NADPH + D-6-P-GLUCONO-DELTA-LACTONE + H+ | peroxisome | 1.1.1.49 | - | -
6PGLUCONOLACT-RXN:NIL | D-6-P-GLUCONO-DELTA-LACTONE + H2O => H+ + CPD-2961 | peroxisome | 3.1.1.31 | - | -
6PGLUCONDEHYDROG-RXN:Phosphogluconate dehydrogenase (decarboxylating) | NADP + CPD-2961 => NADPH + CARBON-DIOXIDE + RIBULOSE-5P | peroxisome | 1.1.1.44 | - | -

Subsystem: pentosephosphatepathway(oxidativebranch)